Drug metabolism - other enzymes in Burkholderia cenocepacia (strain MC0-3)
Subsystem of Path2Models BMID000000141051, a genome-scale metabolic model of Burkholderia cenocepacia (strain MC0-3). It holds 1 reaction and 1 gene.
The model assigns no subsystems; reactions are grouped by the KEGG pathway of their KEGG reaction, so a group may be only a fragment of its pathway. Arrows are two-way because the pipeline did not curate directions.

1. S-Adenosyl-L-methionine:thiopurine S-methyltransferase, EC 2.1.1.67
   H(+) + 6-methylthiopurine + S-adenosyl-L-homocysteine ⇌ purine-6-thiol + S-adenosyl-L-methionine  (intracellular)
   Genes: MetaCyc_GHD9_2828_MONOMER